One subsystem of AGORA2 Blautia nov ERR2221404, a genome-scale metabolic model of Blautia nov ERR2221404, version 2.01: 4 reactions and 3 genes.

- 2 Acetyl-CoA <-> Acetoacetyl-CoA + Coenzyme A in the cytosol. Acetyl Coenzyme A C-Acetyltransferase (EC 2.3.1.9), encoded by ERR2221404.contigs.RAST.CDS.997 or ERR2221404.contigs.RAST.CDS.997.
- C-(3-Indolyl)-glycerol 3-phosphate + L-serine -> Glyceraldehyde 3-phosphate + Water + L-tryptophan in the cytosol. tryptophan synthase (indoleglycerol phosphate) (EC 4.2.1.20), encoded by ERR2221404.contigs.RAST.CDS.1605 and ERR2221404.contigs.RAST.CDS.1604.
- C-(3-Indolyl)-glycerol 3-phosphate <-> Glyceraldehyde 3-phosphate + Indole in the cytosol. (1S,2R)-1-C-(indol-3-yl)glycerol 3-phosphate (EC 4.2.1.20), encoded by ERR2221404.contigs.RAST.CDS.1604 and ERR2221404.contigs.RAST.CDS.1605.
- Indole + L-serine -> Water + L-tryptophan in the cytosol. tryptophan synthase (indole) (EC 4.2.1.122, 4.2.1.20), encoded by ERR2221404.contigs.RAST.CDS.1605 and ERR2221404.contigs.RAST.CDS.1604.

Genes: ERR2221404.contigs.RAST.CDS.997, ERR2221404.contigs.RAST.CDS.1605, ERR2221404.contigs.RAST.CDS.1604

Subsystem: Tryptophan metabolism